filtered-Reactions.tbl (DriesClose/Validation-PaRMMoSaHN): seleno-amino acid detoxification and volatilization III
Organism: an organism or community that the file does not name
4 reactions and 5 genes.

1. L-methionine methanethiol-lyase (deaminating;2-oxobutanoate-forming), EC 4.4.1.11
   H2O + L-Methionine → NH3 + MTTL + 2-Oxobutyrate  (cytosol)
   Genes: BCPNCO_00570 or BCPNCO_02180 or BCPNCO_02185 or BCPNCO_04915 or BCPNCO_14250

2. Selenomethionine methanethiol-lyase (deaminating), EC 4.4.1.11
   H2O + Selenomethionine ⇌ NH3 + 2-Oxobutyrate + Methaneselenol  (cytosol)
   Genes: BCPNCO_00570 or BCPNCO_02180 or BCPNCO_02185 or BCPNCO_04915 or BCPNCO_14250

3. L-methionine methanethiol-lyase, EC 4.4.1.11
   L-Methionine ⇌ MTTL + 2-Aminobut-2-enoate  (cytosol)
   Genes: BCPNCO_00570 or BCPNCO_02180 or BCPNCO_02185 or BCPNCO_04915 or BCPNCO_14250

4. 2-Aminobut-2-enoate aminohydrolase (spontaneous), EC 4.4.1.2
   H2O + 2-Aminobut-2-enoate → NH3 + 2-Oxobutyrate  (cytosol)
   Genes: BCPNCO_00570 or BCPNCO_02180 or BCPNCO_02185 or BCPNCO_04915 or BCPNCO_14250